M. tuberculosis iNJ661 (Braden-Griebel/mycogeneexplorer): Glycine, Serine, and Threonine Metabolism
Organism: Mycobacterium tuberculosis H37Rv
16 reactions and 16 genes.

1. aspartate kinase (ASPK), EC 2.7.2.4
   L-Aspartate + ATP <=> 4-Phospho-L-aspartate + ADP  (cytosol)
   Genes: ask [Rv3709c]

2. aspartate-semialdehyde dehydrogenase (ASAD), EC 1.2.1.11
   L-Aspartate 4-semialdehyde + NADP+ + Phosphate <=> 4-Phospho-L-aspartate + H+ + NADPH  (cytosol)
   Genes: asd [Rv3708c]

3. glycine-cleavage system (lipoamide) irreversible (GCC2), EC 2.1.2.10
   S-aminomethyldihydrolipoamide + 5,6,7,8-Tetrahydrofolate => Dihydrolipoamide + 5,10-Methylenetetrahydrofolate + Ammonium  (cytosol)
   Genes: gcvT [Rv2211c]

4. glycerate kinase (GLYCK), EC 2.7.1.31
   ATP + (R)-Glycerate => 3-Phospho-D-glycerate + ADP + H+  (cytosol)
   Genes: Rv2205c

5. phosphoglycerate dehydrogenase (PGCD), EC 1.1.1.95
   3-Phospho-D-glycerate + NAD+ => 3-Phosphohydroxypyruvate + H+ + NADH  (cytosol)
   Genes: serA2 [Rv0728c] or serA1 [Rv2996c]

6. phosphoserine transaminase (PSERT), EC 2.6.1.52
   3-Phosphohydroxypyruvate + L-Glutamate => 2-Oxoglutarate + O-Phospho-L-serine  (cytosol)
   Genes: serC [Rv0884c]

7. O-Phospho-4-hydroxy-L-threonine:2-oxoglutarate aminotransferase (OHPBAT), EC 2.6.1.52
   L-Glutamate + 2-Oxo-3-hydroxy-4-phosphobutanoate <=> 2-Oxoglutarate + O-Phospho-4-hydroxy-L-threonine  (cytosol)
   Genes: serC [Rv0884c]

8. phosphoserine phosphatase (L-serine) (PSP_L), EC 3.1.3.3
   H2O + O-Phospho-L-serine => Phosphate + L-Serine  (cytosol)
   Genes: serB1 [Rv0505c] or serB2 [Rv3042c]

9. glycine hydroxymethyltransferase (GHMT2), EC 2.1.2.1
   L-Serine + 5,6,7,8-Tetrahydrofolate => Glycine + H2O + 5,10-Methylenetetrahydrofolate  (cytosol)
   Genes: glyA1 [Rv1093] or glyA2 [Rv0070c]

10. glycine-cleavage complex (GCCa), EC 1.4.4.2
   Glycine + H+ + Lipoylprotein => S-Aminomethyldihydrolipoylprotein + CO2  (cytosol)
   Genes: gcvB [Rv1832]

11. glycine cleavage complex (GCCb), EC 2.1.2.10
   S-Aminomethyldihydrolipoylprotein + 5,6,7,8-Tetrahydrofolate => Dihydrolipolprotein + 5,10-Methylenetetrahydrofolate + Ammonium  (cytosol)
   Genes: gcvT [Rv2211c]

12. homoserine dehydrogenase (NADH) (HSDx), EC 1.1.1.3
   L-Homoserine + NAD+ <=> L-Aspartate 4-semialdehyde + H+ + NADH  (cytosol)
   Genes: thrA [Rv1294]

13. homoserine dehydrogenase (NADPH) (HSDy), EC 1.1.1.3
   L-Homoserine + NADP+ <=> L-Aspartate 4-semialdehyde + H+ + NADPH  (cytosol)
   Genes: thrA [Rv1294]

14. homoserine kinase (HSK), EC 2.7.1.39
   ATP + L-Homoserine => ADP + H+ + O-Phospho-L-homoserine  (cytosol)
   Genes: thrB [Rv1296]

15. threonine synthase (THRS), EC 4.2.3.1
   H2O + O-Phospho-L-homoserine => Phosphate + L-Threonine  (cytosol)
   Genes: thrC [Rv1295]

16. D-serine deaminase (SERD_D), EC 4.3.1.18
   D-Serine => Ammonium + Pyruvate  (cytosol)
   Genes: sdaA [Rv0069c]

Genes: asd, ask, gcvT, gcvB, glyA1, glyA2, Rv2205c, thrA, thrB, serC, serA2, serA1, serB1, serB2, sdaA, thrC